Escherichia coli str. K-12 substr. MG1655after shrinking model's content (Porthmeus/MeMoMe): Alanine and aspartate metabolism
Organism: Escherichia coli str. K-12 substr. MG1655
4 reactions and 5 genes.

1. argininosuccinate synthase, reversible, EC 6.3.4.5
   L-aspartate(1-) + ATP + L-citrulline ⇌ AMP + N(omega)-(L-Arginino)succinate + H+ + Diphosphate  (cytoplasm)
   Genes: 511145.12.peg.3266

2. Argininosuccinate Lyase, EC 4.3.2.1
   N(omega)-(L-Arginino)succinate ⇌ L-argininium(1+) + Fumarate  (cytoplasm)
   Genes: 511145.12.peg.1178 or 511145.12.peg.4081

3. asparagine synthetase, EC 6.3.1.1
   L-aspartate(1-) + ATP + Ammonium → AMP + L-asparagine + H+ + Diphosphate  (cytoplasm)
   Genes: 511145.12.peg.3869

4. Aspartate Transaminase, EC 2.6.1.1
   2-Oxoglutarate + L-aspartate(1-) ⇌ L-glutamate(1-) + Oxaloacetate  (cytoplasm)
   Genes: 511145.12.peg.959

Genes: 511145.12.peg.1178, 511145.12.peg.4081, 511145.12.peg.3266, 511145.12.peg.3869, 511145.12.peg.959